Model Exported from COBRA Toolbox (emilpaulitz/PCM): Starch and sucrose metabolism
Organism: an organism or community that the file does not name
18 reactions and 28 genes.

- beta-D-glucose 6-phosphate <-> Glucose 1-phosphate in the chloroplast. Phosphoglucomutase (EC 5.4.2.2), encoded by lcl_JABCRI010000005.1_prot_KAF8405665.1_40.
- Adenosine 5-triphosphate + H+, proton + Glucose 1-phosphate -> Diphosphate, Pyrophosphate + ADP-Glucose in the chloroplast. G1P adenylyltransferase (EC 2.7.7.27), encoded by (At1g05610 and At1g27680) or (At1g05610 and At2g21590) or (At1g05610 and At4g39210) or (At1g05610 and At5g19220) or (At1g27680 and lcl_JABCRI010000001.1_prot_KAF8414313.1_2266) or (At2g21590 and lcl_JABCRI010000001.1_prot_KAF8414313.1_2266) or (At4g39210 and lcl_JABCRI010000001.1_prot_KAF8414313.1_2266) or (At5g19220 and lcl_JABCRI010000001.1_prot_KAF8414313.1_2266).
- H2O, water + ADP-Glucose -> Adenosine 5-diphosphate + H+, proton + Starch, X+1 glucose units in the chloroplast. starch synthase (EC 2.4.1.21), encoded by HHK36_024699 or HHK36_024712 or HHK36_029793.
- Adenosine 5-triphosphate + Glucose + H+, proton -> Adenosine 5-diphosphate + D-Glucose 6-phosphate in the chloroplast. ATP:D-glucose 6-phosphotransferase (EC 2.7.1.1, 2.7.1.2), encoded by HHK36_008644.
- D-Glucose 6-phosphate <-> D-Fructose 6-phosphate in the chloroplast. D-glucose-6-phosphate aldose-ketose-isomerase (EC 5.3.1.9), encoded by HHK36_003933.
- UDP-Glucose + D-Fructose 6-phosphate -> Uridine diphosphate + H+, proton + Sucrose 6'-phosphate in the chloroplast. UDP-glucose:D-fructose-6-phosphate 2-alpha-D-glucosyltransferase (EC 2.4.1.14), encoded by Potri.018G124700 or Potri.018G025100 or Potri.006G064300 or Potri.017G057800 or Potri.013G095500 or Potri.001G317600. Evidence and GPR from Uniprot or BRENDA
- Adenosine 5-triphosphate + H+, proton + D-Fructose -> Adenosine 5-diphosphate + D-Fructose 6-phosphate in the chloroplast. ATP:D-fructose 6-phosphotransferase (EC 2.7.1.1, 2.7.1.4), encoded by HHK36_006784 or HHK36_008644.
- H2O, water + Sucrose 6'-phosphate -> Orthophosphate + 2 H+, proton + Sucrose in the chloroplast. sucrose-6F-phosphate phosphohydrolase (EC 3.1.3.24), encoded by Potri.006G199800 or Potri.008G013300 or Potri.016G066100. Evidence and GPR from Uniprot or BRENDA
- H2O, water + Sucrose -> Glucose + D-Fructose in the chloroplast. sucrose glucohydrolase (EC 3.2.1.10, 3.2.1.20, 3.2.1.26, 3.2.1.48), encoded by HHK36_012206 or HHK36_026264. Evidence and GPR from Uniprot or BRENDA
- ADP-Glucose + Starch, X+1 glucose units -> Adenosine 5-diphosphate + H+, proton + Starch, X+2 glucose units in the chloroplast. starch synthase (EC 2.4.1.21), encoded by HHK36_024699 or HHK36_024712 or HHK36_029793.
- ADP-Glucose + Starch, X+2 glucose units -> Adenosine 5-diphosphate + H+, proton + Starch, X+3 glucose units in the chloroplast. starch synthase (EC 2.4.1.21), encoded by HHK36_024699 or HHK36_024712 or HHK36_029793.
- 2 Starch, X+3 glucose units -> Glucose + Starch, X+5 glucose units in the chloroplast. disproportionating enzyme (EC 2.4.1.25), encoded by HHK36_009397.
- H2O, water + Starch, X+5 glucose units -> Maltose + Starch, X+3 glucose units in the chloroplast. amylase (EC 3.2.1.1, 3.2.1.2), no gene assigned.
- Maltose + Starch, X+1 glucose units -> Glucose + Starch, X+2 glucose units in the chloroplast. disproportionating enzyme (EC 2.4.1.25), encoded by HHK36_009397.
- Maltose + Starch, X+2 glucose units -> Glucose + Starch, X+3 glucose units in the chloroplast. disproportionating enzyme (EC 2.4.1.25), encoded by HHK36_009397.
- Orthophosphate + Starch, X+3 glucose units <-> Glucose 1-phosphate + Starch, X+2 glucose units in the chloroplast. 1,4-alpha-D-Glucan:orthophosphate alpha-D-glucosyltransferase (EC 3.2.1.1, 2.4.1.1), encoded by HHK36_015436.
- Orthophosphate + Starch, X+2 glucose units -> Glucose 1-phosphate + Starch, X+1 glucose units in the chloroplast. (starch) phosphorylase (EC 3.2.1.1, 2.4.1.1), encoded by At1g69830 and lcl_JABCRI010000007.1_prot_KAF8402710.1_262.
- H2O, water + Sucrose 6-phosphate -> D-Glucose 6-phosphate + D-Fructose in the chloroplast. sucrose 6-phosphate fructohydrolase (EC 3.2.1.26), encoded by HHK36_012206 or HHK36_026264. Imported from aragem model, gpr from Uniprot

Genes: HHK36_008644, HHK36_003933, lcl_JABCRI010000005.1_prot_KAF8405665.1_40, At1g05610, At1g27680, At2g21590, At4g39210, At5g19220, lcl_JABCRI010000001.1_prot_KAF8414313.1_2266, HHK36_024699, HHK36_024712, HHK36_029793, HHK36_009397, At1g69830, lcl_JABCRI010000007.1_prot_KAF8402710.1_262, HHK36_015436, HHK36_006784, HHK36_012206, HHK36_026264, Potri.006G199800, Potri.008G013300, Potri.016G066100, Potri.018G124700, Potri.018G025100, Potri.006G064300, Potri.017G057800, Potri.013G095500, Potri.001G317600